One subsystem of AGORA2 Bifidobacterium breve JCM 7019, a genome-scale metabolic model of Bifidobacterium breve JCM 7019, version 2.01: 7 reactions.

1. Glycochenodeoxycholate hydrolysis by bile salt hydrolase (EC 3.5.1.24)
   glycochenodeoxycholate + H2O => chenodeoxycholate + Glycine + H+  (extracellular space)

2. Glycocholate hydrolysis by bile salt hydrolase (EC 3.5.1.24)
   glycocholate + H2O => Cholate + Glycine + H+  (extracellular space)

3. Glycodeoxycholate hydrolysis by bile salt hydrolase (EC 3.5.1.24)
   Glycodeoxycholic Acid + H2O => deoxycholic acid + Glycine + H+  (extracellular space)

4. Taurochenodeoxycholate hydrolysis by bile salt hydrolase (EC 3.5.1.24, EC 3.5.1.74)
   H2O + taurochenodeoxycholate => chenodeoxycholate + H+ + Taurine  (extracellular space)

5. Taurocholate hydrolysis by bile salt hydrolase (EC 3.5.1.24)
   H2O + taurocholate => Cholate + H+ + Taurine  (extracellular space)

6. Taurodeoxycholate hydrolysis by bile salt hydrolase (EC 3.5.1.24)
   H2O + Taurodeoxycholic acid => deoxycholic acid + Taurine  (extracellular space)

7. Taurolithocholate hydrolysis by bile salt hydrolase (EC 3.5.1.24)
   taurolithocholate + H2O => lithocholate + Taurine  (extracellular space)

Subsystem: Bile acid metabolism